Cardiolipin Biosynthesis CL(16:0/16:0/18:3(9Z,12Z,15Z)/18:3(9Z,12Z,15Z)) (SMP0080924, PW081940)

Organism: Arabidopsis thaliana
Category: Metabolic

Summary:
Cardiolipin (CL) is an important component of the inner mitochondrial membrane, and it is essential for the optimal function of numerous enzymes that are involved in mitochondrial energy metabolism (Wikipedia). Cardiolipin biosynthesis occurs mainly in the mitochondria. All membrane-localized enzymes are coloured dark green in the image. First, dihydroxyacetone phosphate (or glycerone phosphate) from glycolysis is used by the chloroplastic enzyme glycerol-3-phosphate dehydrogenase [NAD(+)] to synthesize sn-glycerol 3-phosphate. Second, the mitochondrial enzyme glycerol-3-phosphate acyltransferase esterifies an acyl-group to the sn-1 position of sn-glycerol 3-phosphate to form 1-acyl-sn-glycerol 3-phosphate (lysophosphatidic acid or LPA). Third, the enzyme 1-acyl-sn-glycerol-3-phosphate acyltransferase converts LPA into phosphatidic acid (PA or 1,2-diacyl-sn-glycerol 3-phosphate) by esterifying an acyl-group to the sn-2 position of the glycerol backbone. PA is then transferred to the inner mitochondrial membrane to continue cardiolipin synthesis. Fourth, magnesium-dependent phosphatidate cytidylyltransferase catalyzes the conversion of PA into CDP-diacylglycerol. Fifth, CDP-diacylglycerol--glycerol-3-phosphate 3-phosphatidyltransferase synthesizes phosphatidylglycerophosphate (PGP). Sixth, phosphatidylglycerophosphatase and protein-tyrosine phosphatase dephosphorylates PGP to form phosphatidylglycerol (PG). Last, cardiolipin synthase catalyzes the synthesis of cardiolipin by transferring a phosphatidyl group from a second CDP-diacylglycerol to PG. It requires a divalent metal cation cofactor.

Steps:
1. NADH + Dihydroxyacetone phosphate + Hydrogen Ion => NAD + Glycerol 3-phosphate; catalyst: Glycerol-3-phosphate dehydrogenase [NAD(+)], chloroplastic (DHAPRD)
2. Palmityl-CoA + Glycerol 3-phosphate => Coenzyme A + LPA(16:0/0:0); catalyst: glycerol-3-phosphate acyltransferase 1 (GPAT1)
3. Palmityl-CoA + LPA(16:0/0:0) => Coenzyme A + PA(16:0/16:0); catalyst: 1-acyl-sn-glycerol-3-phosphate acyltransferase 3 (LPAT3)
4. Transport: PA(16:0/16:0) [Mitochondrial Outer Membrane] => PA(16:0/16:0) [Mitochondrial Inner Membrane]
5. Cytidine triphosphate + PA(16:0/16:0) => Pyrophosphate + CDP-DG(16:0/16:0); catalyst: Phosphatidate cytidylyltransferase 1 (CDS1); EC 2.7.7.41
6. Glycerol 3-phosphate + CDP-DG(16:0/16:0) => Cytidine monophosphate + PGP(16:0/16:0); catalyst: CDP-diacylglycerol--glycerol-3-phosphate 3-phosphatidyltransferase 1, chloroplastic (PGP1); EC 2.7.8.5
7. Water + PGP(16:0/16:0) => PG(16:0/16:0) + Phosphate; catalyst: Putative dual specificity protein phosphatase DSP8 (AT2G35680)
8. PG(16:0/16:0) + CDP-DG(18:3(9Z,12Z,15Z)/18:3(9Z,12Z,15Z)) => Cytidine monophosphate + CL(16:0/16:0/18:3(9Z,12Z,15Z)/18:3(9Z,12Z,15Z)); catalyst: Cardiolipin synthase (CMP-forming), mitochondrial (CLS)

Linked pathways:
Glycolysis via Dihydroxyacetone phosphate

Proteins:
Cardiolipin synthase (CMP-forming), mitochondrial (CLS, Q93YW7); Phosphatidate cytidylyltransferase 1 (CDS1, O04928); 1-acyl-sn-glycerol-3-phosphate acyltransferase 3 (LPAT3, Q9SYC8); Putative dual specificity protein phosphatase DSP8 (AT2G35680, Q9ZQP1); glycerol-3-phosphate acyltransferase 1 (GPAT1, Q9SHJ5); CDP-diacylglycerol--glycerol-3-phosphate 3-phosphatidyltransferase 1, chloroplastic (PGP1, O80952); Glycerol-3-phosphate dehydrogenase [NAD(+)] 1, chloroplastic (DHAPRD, Q9SCX9)

Metabolites:
CDP-DG(16:0/16:0); CDP-DG(18:3(9Z,12Z,15Z)/18:3(9Z,12Z,15Z)); CL(16:0/16:0/18:3(9Z,12Z,15Z)/18:3(9Z,12Z,15Z)); Coenzyme A; Cytidine monophosphate; Cytidine triphosphate; Dihydroxyacetone phosphate; Glycerol 3-phosphate; Hydrogen Ion; LPA(16:0/0:0); NAD; NADH; PA(16:0/16:0); PG(16:0/16:0); PGP(16:0/16:0); Palmityl-CoA; Phosphate; Pyrophosphate; Water